Anaplerotic Reactions in an organism or community that the file does not name
Subsystem of E. coli iJR904 (bioasp/meneco-pp), a genome-scale metabolic model of an organism or community that the file does not name. It holds 6 reactions.
The model file names no subsystems; reactions are grouped by the subsystem or pathway that their identifiers have in BiGG, VMH, KEGG or MetaCyc, so a group may be only a fragment of its pathway.

1. Isocitrate lyase (ICL), EC 4.1.3.1
   Isocitrate → Succinate + Glyoxylate  (cytosol)

2. Malate synthase (MALS), EC 2.3.3.9
   Acetyl-CoA + Glyoxylate + H2O → H+ + mal-L + CoA  (cytosol)

3. Malic enzyme (NADP) (ME2), EC 1.1.1.40
   mal-L + NADP+ → Pyruvate + CO2 + NADPH  (cytosol)

4. Inorganic diphosphatase (PPA), EC 3.6.1.1
   H2O + Diphosphate → H+ + 2 Phosphate  (cytosol)

5. Phosphoenolpyruvate carboxylase (PPC), EC 4.1.1.31
   CO2 + H2O + Phosphoenolpyruvate → H+ + Phosphate + Oxaloacetate  (cytosol)

6. Phosphoenolpyruvate carboxykinase (PPCK), EC 4.1.1.49
   ATP C10H12N5O13P3 + Oxaloacetate → CO2 + ADP C10H12N5O10P2 + Phosphoenolpyruvate  (cytosol)